One subsystem of Gut microbiome atlas model msp_0244, a genome-scale metabolic model of [Ruminococcus] sp. CAG:60 / Blautia sp. 2789STDY5608836 (metagenomic species pangenome msp_0244): 20 reactions.
The model file names no subsystems; reactions are grouped by the subsystem or pathway that their identifiers have in BiGG, VMH, KEGG or MetaCyc, so a group may be only a fragment of its pathway.

- ATP + L-Aspartate + H+ <-> ADP + 4-Phospho-L-aspartate in the cytosol. ATP:L-aspartate 4-phosphotransferase (EC 2.7.2.4), no gene assigned.
- NADP + Phosphate + L-Aspartate4-semialdehyde <-> NADPH + 4-Phospho-L-aspartate in the cytosol. L-Aspartate-4-semialdehyde:NADP+ oxidoreductase (phosphorylating) (EC 1.2.1.11), no gene assigned.
- H2O + phosphoserine -> Phosphate + L-Serine + H+ in the cytosol. L-O-Phosphoserine phosphohydrolase (EC 3.1.3.3), no gene assigned.
- L-Serine -> NH3 + Pyruvate in the cytosol. L-serine ammonia-lyase (EC 4.2.1.13, 4.3.1.15, 4.3.1.17, 4.3.1.19), no gene assigned.
- H2O + Glycine + 5-10-Methylenetetrahydrofolate <-> L-Serine + Tetrahydrofolate in the cytosol. 5,10-Methylenetetrahydrofolate:glycine hydroxymethyltransferase (EC 2.1.2.1), no gene assigned.
- L-Serine + Indoleglycerol phosphate -> H2O + L-Tryptophan + Glyceraldehyde3-phosphate in the cytosol. L-Serine hydro-lyase (adding indoleglycerol-phosphate) (EC 4.2.1.20), no gene assigned.
- L-Serine + CDP-diacylglycerol -> CMP + H+ + ps_BS in the cytosol. CDPdiacylglycerol:L-serine 3-O-phosphatidyltransferase (EC 2.7.8.8), no gene assigned.
- H2O + Cystathionine <-> NH3 + L-Cysteine + 2-Oxobutyrate in the cytosol. L-Cystathionine Lysteine-lyase (deaminating) (EC 4.4.1.1), no gene assigned.
- NADH + H+ + Hydroxypyruvate -> NAD + Glycerate in the cytosol. D-Glycerate:NADP+ 2-oxidoreductase (EC 1.1.1.26, 1.1.1.29, 1.1.1.81), no gene assigned.
- ATP + L-Homoserine -> ADP + O-Phospho-L-homoserine in the cytosol. ATP:L-homoserine O-phosphotransferase (EC 2.7.1.39), no gene assigned.
- H2O + O-Phospho-L-homoserine -> Phosphate + H+ + L-Threonine in the cytosol. O-Phospho-L-homoserine phospho-lyase (adding water) (EC 4.2.3.1, 4.2.99.2), no gene assigned.
- L-Threonine -> NH3 + 2-Oxobutyrate in the cytosol. L-threonine ammonia-lyase (EC 4.3.1.19), no gene assigned.
- L-Allothreonine -> Glycine + Acetaldehyde in the cytosol. L-Allothreonine acetaldehyde-lyase (EC 4.1.2.5), no gene assigned.
- 2-Oxoglutarate + Glycine <-> L-Glutamate + Glyoxalate in the cytosol. Glycine:2-oxoglutarate aminotransferase (EC 2.6.1.4), no gene assigned.
- 2-Oxoglutarate + phosphoserine <-> L-Glutamate + 3-Phosphonooxypyruvate in the cytosol. 3-Phosphoserine:2-oxoglutarate aminotransferase (EC 2.6.1.52), no gene assigned.
- L-Glutamate + L-Aspartate4-semialdehyde <-> 2-Oxoglutarate + L-2,4-Diaminobutyrate in the cytosol. L-2,4-diaminobutyrate:2-oxoglutarate 4-aminotransferase (EC 2.6.1.76), no gene assigned.
- H+ + L-2,4-Diaminobutyrate -> CO2 + 1,3-Propanediamine in the cytosol. L-2,4-diaminobutanoate carboxy-lyase (EC 4.1.1.86), no gene assigned.
- NADH + H+ + 3-Phosphonooxypyruvate -> NAD + 3-Phosphoglycerate in the cytosol. 3-Phospho-D-glycerate:NAD+ 2-oxidoreductase (EC 1.1.1.95), no gene assigned.
- Glycine + Acetaldehyde -> L-Threonine in the cytosol. L-Threonine acetaldehyde-lyase (EC 4.1.2.5), no gene assigned.
- NAD + Dihydrolipolprotein <-> NADH + H+ + Lipoylprotein in the cytosol. dihydrolipoylprotein:NAD+ oxidoreductase (EC 1.8.1.4), no gene assigned.

Subsystem: Glycine, serine and threonine metabolism